MetaCyc:pyridoxal 5'-phosphate salvage II (plants) in Arabidopsis thaliana
Subsystem of Model Exported from COBRA Toolbox (emilpaulitz/PCM), a genome-scale metabolic model of Arabidopsis thaliana. It holds 7 reactions and 2 genes.

1. pyridoxamine-5'-phosphate:oxygen oxidoreductase (deaminating) (R00277), EC 1.4.3.5
   H2O, water + O2, oxygen + H+, proton + Pyridoxamine phosphate => Ammonia + Hydrogen peroxide + Pyridoxal phosphate  (chloroplast)
   Genes: PPOX
   Note: Imported from aragem model, gpr from Uniprot

2. pyridoxine 5'-phosphate:oxygen oxidoreductase (R00278), EC 1.4.3.5
   O2, oxygen + Pyridoxine phosphate => Hydrogen peroxide + Pyridoxal phosphate  (chloroplast)
   Genes: PPOX
   Note: Imported from aragem model, gpr from Uniprot

3. pyridoxine:NADP+ 4-oxidoreductase (R01708), EC 1.1.1.65
   NADP+ + Pyridoxine <=> NADPH + H+, proton + Pyridoxal  (chloroplast)
   Genes: PLR1
   Note: Imported from aragem model, gpr from Uniprot

4. ATP:pyridoxal 5'-phosphotransferase (R00174), EC 2.7.1.35
   Adenosine 5-triphosphate + H+, proton + Pyridoxal => Adenosine 5-diphosphate + Pyridoxal phosphate  (chloroplast)
   Note: Imported from aragem model, gpr from Uniprot

5. ATP:pyridoxine 5'-phosphotransferase (R01909), EC 2.7.1.35
   Adenosine 5-triphosphate + H+, proton + Pyridoxine => Adenosine 5-diphosphate + Pyridoxine phosphate  (chloroplast)
   Note: Imported from aragem model, gpr from Uniprot

6. pyridoxine-5'-phosphate phosphohydrolase (R01911), EC 3.1.3.74
   H2O, water + Pyridoxine phosphate => Orthophosphate + 2 H+, proton + Pyridoxine  (chloroplast)
   Note: Imported from aragem model, gpr from Uniprot

7. ATP:pyridoxal 5'-phosphotransferase (R02493), EC 2.7.1.35
   Adenosine 5-triphosphate + H+, proton + Pyridoxamine => Adenosine 5-diphosphate + Pyridoxamine phosphate  (chloroplast)
   Note: Imported from aragem model, gpr from Uniprot

Genes: PPOX, PLR1